One subsystem of AGORA2 Escherichia coli 90 0039, a genome-scale metabolic model of Escherichia coli 90 0039, version 2.01: 3 reactions and 2 genes.

1. 3-oxoadipyl-CoA thiolase, EC 2.3.1.174
   CoA + 3-Oxoadipyl-CoA => Acetyl-CoA + Succinyl-CoA  (cytosol)

2. 1,2-dihydrodihydroxybenzoate dehydrogenase, EC 1.3.1.25
   cis-1,2-dihydroxycyclohexa-3,5-diene-1-carboxylate + NAD+ => Catechol + CO2 + H+ + NADH  (cytosol)
   Genes: WP_000347633.1
   MetaNetX MNXR989

3. benzoylformate carboxy-lyase
   Benzoylformate + H+ <=> Benzaldehyde + CO2  (cytosol)
   Genes: BC82_RS14675

Subsystem: Benzoate degradation